One subsystem of 525362.39 (emmamglass/ProbioticsAndWomensHealth), a genome-scale metabolic model of Ligilactobacillus ruminis ATCC 25644: 22 reactions and 27 genes.
The model file names no subsystems; reactions are grouped by the subsystem or pathway that their identifiers have in BiGG, VMH, KEGG or MetaCyc, so a group may be only a fragment of its pathway.
Gene identifiers with a prefix, such as scu:SCE1572_30825, appear to be sequence matches in KEGG and can belong to other species.

reaction | equation | compartment | EC | gene rule | PMID
Serine Acetyltransferase | Acetyl-CoA + L-Serine ⇌ O-Acetyl-L-serine + CoA | cytosol | 2.3.1.30 | scu:SCE1572_30825 | -
Cysteine Synthase | H2S + O-Acetyl-L-serine → Acetate + L-Cysteine | cytosol | 2.5.1.47, 2.5.1.65 | pfla:Pflav_073950 or lrm:LRC_00280 | -
L-Cysteine Hydrogen-Sulfide-Lyase (Deaminating; Pyruvate-Forming) | H2O + L-Cysteine → NH3 + Pyruvate + H+ + H2S | cytosol | 4.1.99.1, 4.4.1.1, 4.4.1.28 | fno:Fnod_0217 or lrm:LRC_17430 | -
L-Cystine L-Cysteine-Lyase (Deaminating) | L-Cystine + H2O ⇌ Thiocysteine + NH3 + Pyruvate | cytosol | 4.4.1.1, 4.4.1.8 | fno:Fnod_0217 or lrm:LRC_17430 | -
3-Mercaptopyruvate:cyanide sulfurtransferase | Sulfite + Mercaptopyruvate ⇌ Pyruvate + H2S2O3 | cytosol | 2.8.1.2 | frc:KX01_414 | -
O-Acetyl-L-Homoserine:Hydrogen Sulfide S-(3-Amino-3-Carboxypropyl)Transferase | H2S + O-Acetyl-L-homoserine → Acetate + Homocysteine | cytosol | 2.5.1.49, 4.2.99.10 | lrm:LRC_16680 | -
5-Methyltetrahydropteroyltriglutamate---Homocysteine S-Methyltransferase | 5-Methyltetrahydropteroyltri-L-glutamate + Homocysteine → Tetrahydropteroyltri-L-glutamate + L-Methionine | cytosol | 2.1.1.14 | lrm:LRC_17290 | -
L-methionine:oxidized-thioredoxin S-oxidoreductase | L-Methionine + trdox + H2O ⇌ L-Methionine S-oxide + trdrd | cytosol | 1.8.4.13, 1.8.4.14 | lrm:LRC_13250 | -
Methionine Adenosyltransferase | H2O + ATP + L-Methionine → Phosphate + PPi + S-Adenosyl-L-methionine + H+ | cytosol | 2.5.1.6 | lrm:LRC_14470 | -
DNA (cytosine-5-)-methyltransferase | S-Adenosyl-L-methionine + DNA cytosine ⇌ S-Adenosyl-homocysteine + DNA 5-methylcytosine + H+ | cytosol | 2.1.1.37 | gle:CJD39_08640 or bson:S101395_04807 or ank:AnaeK_3948 or blau:DQQ01_14690 | -
S-Adenosyl-L-homocysteine homocysteinylribohydrolase | H2O + S-Adenosyl-homocysteine ⇌ S-Ribosylhomocysteine + Adenine | cytosol | 3.2.2.9 | lrm:LRC_12810 | -
5'-methylthioadenosine nucleosidase | 5-Methylthioadenosine + H2O ⇌ 5-Methylthio-D-ribose + Adenine | cytosol | 3.2.2.16, 3.2.2.9 | lrm:LRC_12810 | -
S-Methyl-5'-Thioadenosine:Phosphate S-Methyl-5-Thio-Alpha-D-Ribosyl-Transferase | methylthioribose-1-phosphate + Adenine → Phosphate + 5-Methylthioadenosine | cytosol | 2.4.2.28 | thef:E1B22_09150 | -
S-(5-deoxy-D-ribos-5-yl)-L-homocysteine homocysteine-lyase[(4S)-4,5-dihydroxypentan-2,3-dione-forming] | S-Ribosylhomocysteine → N-(3-Oxododecanoyl)homoserine lactone + Homocysteine | cytosol | 4.4.1.21 | lrm:LRC_06280 | -
5-Methyltetrahydrofolate:L-homocysteine S-methyltransferase | Homocysteine + 5-Methyltetrahydrofolate ⇌ L-Methionine + Tetrahydrofolate | cytosol | 2.1.1.13 | daa:AKL17_2636 | -
2-keto-4-methylthiobutyrate transamination | 4-methylthio 2-oxobutyrate + L-Glutamate ⇌ 2-Oxoglutarate + L-Methionine | cytosol | 2.6.1.5, 2.6.1.57 | lrm:LRC_16980 or mdv:C5Q96_00430 | -
ADENOSYLHOMOCYSTEINASE-RXN | H2O + S-Adenosyl-homocysteine ⇌ Homocysteine + Adenosine | cytosol | 3.3.1.1 | stl:stu0293 | -
Beta-cystathionase | H2O + (2R)-2-azaniumyl-4-{[(2R)-2-azaniumyl-2-carboxylatoethyl]sulfanyl}butanoate → NH3 + Pyruvate + Homocysteine | cytosol | 4.4.1.8 | fno:Fnod_0217 or lrm:LRC_17430 | -
3-Mercaptolactate:NAD+ oxidoreductase | 3-Mercaptolactate + NAD ⇌ Mercaptopyruvate + NADH + H+ | cytosol | 1.1.1.27 | lrm:LRC_03460 or lrm:LRC_03190 | -
Homoserine O-Succinyltransferase | Succinyl-CoA + L-Homoserine → O-Succinyl-L-homoserine + CoA | cytosol | 2.3.1.46 | lrm:LRC_05560 or rim:ROI_25170 | -
Acetyl-CoA:L-homoserine O-acetyltransferase | Acetyl-CoA + L-Homoserine → O-Acetyl-L-homoserine + CoA | cytosol | 2.3.1.31 | lrm:LRC_05560 or rim:ROI_25170 | -
L-Serine hydro-lyase (deaminating) | L-Serine ⇌ Dehydroalanine + H2O | cytosol | 4.3.1.17 | lrm:LRC_06310 or lrm:LRC_06300 | -

Genes: lrm:LRC_13250, gle:CJD39_08640, bson:S101395_04807, ank:AnaeK_3948, blau:DQQ01_14690, lrm:LRC_14470, scu:SCE1572_30825, fno:Fnod_0217, lrm:LRC_17430, lrm:LRC_16980, mdv:C5Q96_00430, lrm:LRC_12810, lrm:LRC_06280, thef:E1B22_09150, lrm:LRC_03460, lrm:LRC_03190, lrm:LRC_17290, lrm:LRC_05560, rim:ROI_25170, frc:KX01_414, pfla:Pflav_073950, lrm:LRC_00280, lrm:LRC_06310, lrm:LRC_06300, lrm:LRC_16680, daa:AKL17_2636, stl:stu0293

Subsystem: Cysteine and methionine metabolism